modelS (sulheim/iKS1317): Cell Envelope Biosynthesis
Organism: Streptomyces coelicolor A3(2)
98 reactions and 39 genes.
The model file names no subsystems; reactions are grouped by the subsystem or pathway that their identifiers have in BiGG, VMH, KEGG or MetaCyc, so a group may be only a fragment of its pathway.

- Acetoacetyl-ACP + H+ + NADPH <-> (3R)-3-Hydroxybutanoyl-[acyl-carrier protein] + NADP+ in the cytoplasm. 3-oxoacyl-[acyl-carrier-protein] reductase (n-C4:0) (EC 2.3.1.86), encoded by SCO1815 or fabG [SCO1345] or SCO1346 or fabG [SCO4501] or SCI8.16 [SCO1831] or SCD31.06 [SCO4681] or fabG [SCO0330].
- (3R)-3-Hydroxybutanoyl-[acyl-carrier protein] -> But-2-enoyl-[acyl-carrier protein] + H2O in the cytoplasm. 3-hydroxyacyl-[acyl-carrier-protein] dehydratase (n-C4:0) (EC 4.2.1.59), no gene assigned.
- But-2-enoyl-[acyl-carrier protein] + H+ + NADH -> Butyryl-ACP (n-C4:0ACP) + NAD+ in the cytoplasm. enoyl-[acyl-carrier-protein] reductase (NADH) (n-C4:0) (EC 1.3.1.9), encoded by SCO1814.
- Butyryl-ACP (n-C4:0ACP) + H+ + Malonyl-[acyl-carrier protein] -> 3-Oxohexanoyl-[acyl-carrier protein] + acyl carrier protein + CO2 in the cytoplasm. 3-oxoacyl-[acyl-carrier-protein] synthase (n-C6:0) (EC 2.3.1.41), encoded by SCO0548 or (SCO2390 or SCO1266).
- 3-Oxohexanoyl-[acyl-carrier protein] + H+ + NADPH <-> (R)-3-Hydroxyhexanoyl-[acyl-carrier protein] + NADP+ in the cytoplasm. 3-oxoacyl-[acyl-carrier-protein] reductase (n-C6:0) (EC 2.3.1.86), encoded by SCO1815 or fabG [SCO1345] or SCO1346 or fabG [SCO4501] or SCI8.16 [SCO1831] or SCD31.06 [SCO4681] or fabG [SCO0330].
- (R)-3-Hydroxyhexanoyl-[acyl-carrier protein] -> H2O + trans-Hex-2-enoyl-[acyl-carrier protein] in the cytoplasm. 3-hydroxyacyl-[acyl-carrier-protein] dehydratase (n-C6:0) (EC 4.2.1.59), no gene assigned.
- H+ + NADH + trans-Hex-2-enoyl-[acyl-carrier protein] -> Hexanoyl-ACP (n-C6:0ACP) + NAD+ in the cytoplasm. enoyl-[acyl-carrier-protein] reductase (NADH) (n-C6:0) (EC 1.3.1.9), encoded by SCO1814.
- H+ + Hexanoyl-ACP (n-C6:0ACP) + Malonyl-[acyl-carrier protein] -> 3-Oxooctanoyl-[acyl-carrier protein] + acyl carrier protein + CO2 in the cytoplasm. 3-oxoacyl-[acyl-carrier-protein] synthase (n-C8:0) (EC 2.3.1.41), encoded by SCO0548 or (SCO2390 or SCO1266).
- 3-Oxooctanoyl-[acyl-carrier protein] + H+ + NADPH <-> (R)-3-Hydroxyoctanoyl-[acyl-carrier protein] + NADP+ in the cytoplasm. 3-oxoacyl-[acyl-carrier-protein] reductase (n-C8:0) (EC 2.3.1.86), encoded by SCO1815 or fabG [SCO1345] or SCO1346 or fabG [SCO4501] or SCI8.16 [SCO1831] or SCD31.06 [SCO4681] or fabG [SCO0330].
- (R)-3-Hydroxyoctanoyl-[acyl-carrier protein] -> H2O + trans-Oct-2-enoyl-[acyl-carrier protein] in the cytoplasm. 3-hydroxyacyl-[acyl-carrier-protein] dehydratase (n-C8:0) (EC 4.2.1.59), no gene assigned.
- H+ + NADH + trans-Oct-2-enoyl-[acyl-carrier protein] -> NAD+ + Octanoyl-ACP (n-C8:0ACP) in the cytoplasm. enoyl-[acyl-carrier-protein] reductase (NADH) (n-C8:0) (EC 1.3.1.9), encoded by SCO1814.
- H+ + Malonyl-[acyl-carrier protein] + Octanoyl-ACP (n-C8:0ACP) -> 3-Oxodecanoyl-[acyl-carrier protein] + acyl carrier protein + CO2 in the cytoplasm. 3-oxoacyl-[acyl-carrier-protein] synthase (n-C10:0) (EC 2.3.1.41), encoded by SCO0548 or (SCO2390 or SCO1266).
- 3-Oxodecanoyl-[acyl-carrier protein] + H+ + NADPH <-> (R)-3-Hydroxydecanoyl-[acyl-carrier protein] + NADP+ in the cytoplasm. 3-oxoacyl-[acyl-carrier-protein] reductase (n-C10:0) (EC 2.3.1.86), encoded by SCO1815 or fabG [SCO1345] or SCO1346 or fabG [SCO4501] or SCI8.16 [SCO1831] or SCD31.06 [SCO4681] or fabG [SCO0330].
- (R)-3-Hydroxydecanoyl-[acyl-carrier protein] -> H2O + trans-Dec-2-enoyl-[acyl-carrier protein] in the cytoplasm. 3-hydroxyacyl-[acyl-carrier-protein] dehydratase (n-C10:0) (EC 4.2.1.59), no gene assigned.
- H+ + NADH + trans-Dec-2-enoyl-[acyl-carrier protein] -> Decanoyl-[acp] + NAD+ in the cytoplasm. enoyl-[acyl-carrier-protein] reductase (NADH) (n-C10:0) (EC 1.3.1.9), encoded by SCO1814.
- Decanoyl-[acp] + H+ + Malonyl-[acyl-carrier protein] -> 3-Oxododecanoyl-[acyl-carrier protein] + acyl carrier protein + CO2 in the cytoplasm. 3-oxoacyl-[acyl-carrier-protein] synthase (n-C12:0) (EC 2.3.1.41), encoded by SCO0548 or (SCO2390 or SCO1266).
- 3-Oxododecanoyl-[acyl-carrier protein] + H+ + NADPH <-> (R)-3-Hydroxydodecanoyl-[acyl-carrier protein] + NADP+ in the cytoplasm. 3-oxoacyl-[acyl-carrier-protein] reductase (n-C12:0) (EC 2.3.1.86), encoded by SCO1815 or fabG [SCO1345] or SCO1346 or fabG [SCO4501] or SCI8.16 [SCO1831] or SCD31.06 [SCO4681] or fabG [SCO0330].
- (R)-3-Hydroxydodecanoyl-[acyl-carrier protein] -> H2O + trans-Dodec-2-enoyl-[acyl-carrier protein] in the cytoplasm. 3-hydroxyacyl-[acyl-carrier-protein] dehydratase (n-C12:0) (EC 4.2.1.59), no gene assigned.
- H+ + NADH + trans-Dodec-2-enoyl-[acyl-carrier protein] -> Dodecanoyl-[acyl-carrier protein] + NAD+ in the cytoplasm. enoyl-[acyl-carrier-protein] reductase (NADH) (n-C12:0) (EC 1.3.1.9), encoded by SCO1814.
- Dodecanoyl-[acyl-carrier protein] + H+ + Malonyl-[acyl-carrier protein] -> 3-Oxotetradecanoyl-[acyl-carrier protein] + acyl carrier protein + CO2 in the cytoplasm. 3-oxoacyl-[acyl-carrier-protein] synthase (n-C14:0) (EC 2.3.1.41), encoded by SCO0548 or (SCO2390 or SCO1266).
- 3-Oxotetradecanoyl-[acyl-carrier protein] + H+ + NADPH <-> (R)-3-Hydroxytetradecanoyl-[acyl-carrier protein] + NADP+ in the cytoplasm. 3-oxoacyl-[acyl-carrier-protein] reductase (n-C14:0) (EC 2.3.1.86), encoded by SCO1815 or fabG [SCO1345] or SCO1346 or fabG [SCO4501] or SCI8.16 [SCO1831] or SCD31.06 [SCO4681] or fabG [SCO0330].
- (R)-3-Hydroxytetradecanoyl-[acyl-carrier protein] -> H2O + trans-Tetradec-2-enoyl-[acyl-carrier protein] in the cytoplasm. 3-hydroxyacyl-[acyl-carrier-protein] dehydratase (n-C14:0) (EC 4.2.1.59), no gene assigned.
- H+ + NADH + trans-Tetradec-2-enoyl-[acyl-carrier protein] -> Tetradecanoyl-[acp] + NAD+ in the cytoplasm. enoyl-[acyl-carrier-protein] reductase (NADH) (n-C14:0) (EC 1.3.1.9), encoded by SCO1814.
- H+ + Malonyl-[acyl-carrier protein] + Tetradecanoyl-[acp] -> 3-Oxohexadecanoyl-[acyl-carrier protein] + acyl carrier protein + CO2 in the cytoplasm. 3-oxoacyl-[acyl-carrier-protein] synthase (n-C16:0) (EC 2.3.1.41), encoded by SCO0548 or (SCO2390 or SCO1266).
- 3-Oxohexadecanoyl-[acyl-carrier protein] + H+ + NADPH <-> R-3-hydroxypalmitoyl-[acyl-carrier protein] + NADP+ in the cytoplasm. 3-oxoacyl-[acyl-carrier-protein] reductase (n-C16:0) (EC 2.3.1.86), encoded by SCO1815 or fabG [SCO1345] or SCO1346 or fabG [SCO4501] or SCI8.16 [SCO1831] or SCD31.06 [SCO4681] or fabG [SCO0330].
- R-3-hydroxypalmitoyl-[acyl-carrier protein] -> H2O + trans-Hexadec-2-enoyl-[acyl-carrier protein] in the cytoplasm. 3-hydroxyacyl-[acyl-carrier-protein] dehydratase (n-C16:0) (EC 4.2.1.59), no gene assigned.
- H+ + NADH + trans-Hexadec-2-enoyl-[acyl-carrier protein] -> NAD+ + Hexadecanoyl-[acp] in the cytoplasm. enoyl-[acyl-carrier-protein] reductase (NADH) (n-C16:0) (EC 1.3.1.9), encoded by SCO1814.
- H+ + Malonyl-[acyl-carrier protein] + Hexadecanoyl-[acp] -> 3-Oxooctadecanoyl-[acyl-carrier protein] + acyl carrier protein + CO2 in the cytoplasm. 3-oxoacyl-[acyl-carrier-protein] synthase (n-C18:0) (EC 2.3.1.41), encoded by SCO0548 or (SCO2390 or SCO1266).
- 3-Oxooctadecanoyl-[acyl-carrier protein] + H+ + NADPH <-> (R)-3-Hydroxyoctadecanoyl-[acyl-carrier protein] + NADP+ in the cytoplasm. 3-oxoacyl-[acyl-carrier-protein] reductase (n-C18:0) (EC 1.1.1.100), encoded by SCO1815 or fabG [SCO1345] or SCO1346 or fabG [SCO4501] or SCI8.16 [SCO1831] or SCD31.06 [SCO4681] or fabG [SCO0330].
- (R)-3-Hydroxyoctadecanoyl-[acyl-carrier protein] -> H2O + trans-octadec-2-enoyl-[acyl-carrier protein] in the cytoplasm. 3-hydroxyacyl-[acyl-carrier-protein] dehydratase (n-C18:0) (EC 4.2.1.61), no gene assigned.
- H+ + NADH + trans-octadec-2-enoyl-[acyl-carrier protein] -> NAD+ + Octadecanoyl-ACP (n-C18:0ACP) in the cytoplasm. enoyl-[acyl-carrier-protein] reductase (NADH) (n-C18:0) (EC 1.3.1.9), encoded by SCO1814.
- H+ + NADPH + trans-octadec-2-enoyl-[acyl-carrier protein] -> NADP+ + Octadecanoyl-ACP (n-C18:0ACP) in the cytoplasm. enoyl-[acyl-carrier-protein] reductase (NADPH) (n-C18:0) (EC 1.3.1.10), encoded by SCO1814.
- H+ + NADPH + trans-Hexadec-2-enoyl-[acyl-carrier protein] -> NADP+ + Hexadecanoyl-[acp] in the cytoplasm. enoyl-[acyl-carrier-protein] reductase (NADPH) (n-C16:0) (EC 1.3.1.10), encoded by SCO1814.
- H+ + NADPH + trans-Tetradec-2-enoyl-[acyl-carrier protein] -> Tetradecanoyl-[acp] + NADP+ in the cytoplasm. enoyl-[acyl-carrier-protein] reductase (NADPH) (n-C14:0) (EC 1.3.1.10), encoded by SCO1814.
- H+ + NADPH + trans-Dodec-2-enoyl-[acyl-carrier protein] -> Dodecanoyl-[acyl-carrier protein] + NADP+ in the cytoplasm. enoyl-[acyl-carrier-protein] reductase (NADPH) (n-C12:0) (EC 1.3.1.10), encoded by SCO1814.
- H+ + NADPH + trans-Dec-2-enoyl-[acyl-carrier protein] -> Decanoyl-[acp] + NADP+ in the cytoplasm. enoyl-[acyl-carrier-protein] reductase (NADPH) (n-C10:0) (EC 1.3.1.10), encoded by SCO1814.
- trans-Dec-2-enoyl-[acyl-carrier protein] <-> cis-dec-3-enoyl-[acyl-carrier protein] (n-C10:1) in the cytoplasm. trans-2-decenoyl-ACP isomerase, no gene assigned.
- cis-dec-3-enoyl-[acyl-carrier protein] (n-C10:1) + H+ + Malonyl-[acyl-carrier protein] -> 3-oxo-cis-dodec-5-enoyl-[acyl-carrier protein] + acyl carrier protein + CO2 in the cytoplasm. 3-oxoacyl-[acyl-carrier-protein] synthase (n-C12:1) (EC 2.3.1.41), encoded by SCO0548 or (SCO2390 or SCO1266).
- 3-oxo-cis-dodec-5-enoyl-[acyl-carrier protein] + H+ + NADPH <-> (R)-3-hydroxy-cis-dodec-5-enoyl-[acyl-carrier protein] + NADP+ in the cytoplasm. 3-oxoacyl-[acyl-carrier-protein] reductase (n-C12:1) (EC 1.1.1.100), encoded by SCO1815 or fabG [SCO1345] or SCO1346 or fabG [SCO4501] or SCI8.16 [SCO1831] or SCD31.06 [SCO4681] or fabG [SCO0330].
- (R)-3-hydroxy-cis-dodec-5-enoyl-[acyl-carrier protein] -> H2O + trans-3-cis-5-dodecenoyl-[acyl-carrier protein] in the cytoplasm. 3-hydroxyacyl-[acyl-carrier-protein] dehydratase (n-C12:1) (EC 4.2.1.58), no gene assigned.
- H+ + NADH + trans-3-cis-5-dodecenoyl-[acyl-carrier protein] -> cis-dodec-5-enoyl-[acyl-carrier protein] (n-C12:1) + NAD+ in the cytoplasm. enoyl-[acyl-carrier-protein] reductase (NADH) (n-C12:1) (EC 1.3.1.9), encoded by SCO1814.
- cis-dodec-5-enoyl-[acyl-carrier protein] (n-C12:1) + H+ + Malonyl-[acyl-carrier protein] -> 3-oxo-cis-myristol-7-eoyl-[acyl-carrier protein] + acyl carrier protein + CO2 in the cytoplasm. 3-oxoacyl-[acyl-carrier-protein] synthase (n-C14:1) (EC 2.3.1.41), encoded by SCO0548 or (SCO2390 or SCO1266).
- 3-oxo-cis-myristol-7-eoyl-[acyl-carrier protein] + H+ + NADPH <-> (R)-3-hydroxy-cis-myristol-7-eoyl-[acyl-carrier protein] + NADP+ in the cytoplasm. 3-oxoacyl-[acyl-carrier-protein] reductase (n-C14:1) (EC 1.1.1.100), encoded by SCO1815 or fabG [SCO1345] or SCO1346 or fabG [SCO4501] or SCI8.16 [SCO1831] or SCD31.06 [SCO4681] or fabG [SCO0330].
- (R)-3-hydroxy-cis-myristol-7-eoyl-[acyl-carrier protein] -> H2O + trans-3-cis-7-myristoleoyl-[acyl-carrier protein] in the cytoplasm. 3-hydroxyacyl-[acyl-carrier-protein] dehydratase (n-C14:1) (EC 4.2.1.58), no gene assigned.
- H+ + NADH + trans-3-cis-7-myristoleoyl-[acyl-carrier protein] -> NAD+ + cis-tetradec-7-enoyl-[acyl-carrier protein] (n-C14:1) in the cytoplasm. enoyl-[acyl-carrier-protein] reductase (NADH) (n-C14:1) (EC 1.3.1.9), encoded by SCO1814.
- H+ + Malonyl-[acyl-carrier protein] + cis-tetradec-7-enoyl-[acyl-carrier protein] (n-C14:1) -> 3-oxo-cis-palm-9-eoyl-[acyl-carrier protein] + acyl carrier protein + CO2 in the cytoplasm. 3-oxoacyl-[acyl-carrier-protein] synthase (n-C16:1) (EC 2.3.1.41), encoded by SCO0548 or (SCO2390 or SCO1266).
- 3-oxo-cis-palm-9-eoyl-[acyl-carrier protein] + H+ + NADPH <-> (R)-3-hydroxy-cis-palm-9-eoyl-[acyl-carrier protein] + NADP+ in the cytoplasm. 3-oxoacyl-[acyl-carrier-protein] reductase (n-C16:1) (EC 1.1.1.100), encoded by SCO1815 or fabG [SCO1345] or SCO1346 or fabG [SCO4501] or SCI8.16 [SCO1831] or SCD31.06 [SCO4681] or fabG [SCO0330].
- (R)-3-hydroxy-cis-palm-9-eoyl-[acyl-carrier protein] -> H2O + trans-3-cis-9-palmitoleoyl-[acyl-carrier protein] in the cytoplasm. 3-hydroxyacyl-[acyl-carrier-protein] dehydratase (n-C16:1) (EC 4.2.1.58), no gene assigned.
- H+ + NADH + trans-3-cis-9-palmitoleoyl-[acyl-carrier protein] -> cis-hexadec-9-enoyl-[acyl-carrier protein] (n-C16:1) + NAD+ in the cytoplasm. enoyl-[acyl-carrier-protein] reductase (NADH) (n-C16:1) (EC 1.3.1.9), encoded by SCO1814.
- H+ + cis-hexadec-9-enoyl-[acyl-carrier protein] (n-C16:1) + Malonyl-[acyl-carrier protein] -> 3-oxo-cis-vacc-11-enoyl-[acyl-carrier protein] + acyl carrier protein + CO2 in the cytoplasm. 3-oxoacyl-[acyl-carrier-protein] synthase (n-C18:1) (EC 2.3.1.41), encoded by SCO0548 or (SCO2390 or SCO1266).
- 3-oxo-cis-vacc-11-enoyl-[acyl-carrier protein] + H+ + NADPH <-> (R)-3-hydroxy-cis-vacc-11-enoyl-[acyl-carrier protein] + NADP+ in the cytoplasm. 3-oxoacyl-[acyl-carrier-protein] reductase (n-C18:1) (EC 1.1.1.100), encoded by SCO1815 or fabG [SCO1345] or SCO1346 or fabG [SCO4501] or SCI8.16 [SCO1831] or SCD31.06 [SCO4681] or fabG [SCO0330].
- (R)-3-hydroxy-cis-vacc-11-enoyl-[acyl-carrier protein] -> H2O + trans-3-cis-11-vacceoyl-[acyl-carrier protein] in the cytoplasm. 3-hydroxyacyl-[acyl-carrier-protein] dehydratase (n-C18:1) (EC 4.2.1.58), no gene assigned.
- H+ + NADH + trans-3-cis-11-vacceoyl-[acyl-carrier protein] -> NAD+ + cis-octadec-11-enoyl-[acyl-carrier protein] (n-C18:1) in the cytoplasm. enoyl-[acyl-carrier-protein] reductase (NADH) (n-C18:1) (EC 1.3.1.9), encoded by SCO1814.
- H+ + NADPH + trans-3-cis-11-vacceoyl-[acyl-carrier protein] -> NADP+ + cis-octadec-11-enoyl-[acyl-carrier protein] (n-C18:1) in the cytoplasm. enoyl-[acyl-carrier-protein] reductase (NADPH) (n-C18:1) (EC 1.3.1.10), encoded by SCO1814.
- H+ + NADPH + trans-3-cis-9-palmitoleoyl-[acyl-carrier protein] -> cis-hexadec-9-enoyl-[acyl-carrier protein] (n-C16:1) + NADP+ in the cytoplasm. enoyl-[acyl-carrier-protein] reductase (NADPH) (n-C16:1) (EC 1.3.1.10), encoded by SCO1814.
- H+ + NADPH + trans-3-cis-7-myristoleoyl-[acyl-carrier protein] -> NADP+ + cis-tetradec-7-enoyl-[acyl-carrier protein] (n-C14:1) in the cytoplasm. enoyl-[acyl-carrier-protein] reductase (NADPH) (n-C14:1) (EC 1.3.1.10), encoded by SCO1814.
- H+ + NADPH + trans-3-cis-5-dodecenoyl-[acyl-carrier protein] -> cis-dodec-5-enoyl-[acyl-carrier protein] (n-C12:1) + NADP+ in the cytoplasm. enoyl-[acyl-carrier-protein] reductase (NADPH) (n-C12:1) (EC 1.3.1.10), encoded by SCO1814.
- H+ + NADPH + trans-Oct-2-enoyl-[acyl-carrier protein] -> NADP+ + Octanoyl-ACP (n-C8:0ACP) in the cytoplasm. enoyl-[acyl-carrier-protein] reductase (NADPH) (n-C8:0) (EC 1.3.1.10), encoded by SCO1814.
- H+ + NADPH + trans-Hex-2-enoyl-[acyl-carrier protein] -> Hexanoyl-ACP (n-C6:0ACP) + NADP+ in the cytoplasm. enoyl-[acyl-carrier-protein] reductase (NADPH) (n-C6:0) (EC 1.3.1.10), encoded by SCO1814.
- But-2-enoyl-[acyl-carrier protein] + H+ + NADPH -> Butyryl-ACP (n-C4:0ACP) + NADP+ in the cytoplasm. enoyl-[acyl-carrier-protein] reductase (NADPH) (n-C4:0) (EC 1.3.1.10), encoded by SCO1814.
- 2 D-Alanine + ATP -> ADP + D-Alanyl-D-alanine + H+ + Phosphate in the cytoplasm. D-alanine-D-alanine ligase (EC 6.3.2.4), encoded by ddl [SCO5560].
- D-Alanyl-D-alanine + ATP + UDP-N-acetylmuramoyl-L-alanyl-D-gamma-glutamyl-meso-2,6-diaminopimelate -> ADP + H+ + Phosphate + UDP-N-acetylmuramoyl-L-alanyl-D-glutamyl-meso-2,6-diaminopimeloyl-D-alanyl-D-alanine in the cytoplasm. UDP-N-acetylmuramoyl-L-alanyl-D-glutamyl-meso-2,6-diaminopimeloyl-D-alanyl-D-alanine synthetase (EC 6.3.2.15), encoded by SCO2088.
- Undecaprenyl phosphate + UDP-N-acetylmuramoyl-L-alanyl-D-glutamyl-meso-2,6-diaminopimeloyl-D-alanyl-D-alanine -> Undecaprenyl-diphospho-N-acetylmuramoyl-L-alanyl-D-glutamyl-meso-2,6-diaminopimeloyl-D-alanyl-D-alanine + UMP in the cytoplasm. phospho-N-acetylmuramoyl-pentapeptide-transferase (meso-2,6-diaminopimelate) (EC 2.7.8.13), encoded by mraY [SCO2087].
- UDP-N-acetyl-D-glucosamine + Undecaprenyl-diphospho-N-acetylmuramoyl-L-alanyl-D-glutamyl-meso-2,6-diaminopimeloyl-D-alanyl-D-alanine -> H+ + Undecaprenyl-diphospho-N-acetylmuramoyl-(N-acetylglucosamine)-L-ala-D-glu-meso-2,6-diaminopimeloyl-D-ala-D-ala + UDP in the cytoplasm. UDP-N-acetylglucosamine-N-acetylmuramyl-(pentapeptide)pyrophosphoryl-undecaprenol N-acetylglucosamine transferase (EC 2.4.1.227), encoded by murG [SCO2084].
- Ethanolamine -> Acetaldehyde + Ammonium in the cytoplasm. Ethanolamine ammonia-lyase (EC 4.3.1.7), no gene assigned.
- Decanoyl-CoA (n-C10:0CoA) + H2O -> CoA + Decanoate (n-C10:0) + H+ in the cytoplasm. fatty-acid-CoA thioesterase (decanoate) (EC 3.1.2.2), encoded by SCG8A.07 [SCO1153] or SCO2773.
- Dodecanoyl-CoA (n-C12:0CoA) + H2O -> CoA + Dodecanoate (n-C12:0) + H+ in the cytoplasm. fatty-acid-CoA thioesterase (dodecanoate) (EC 3.1.2.2), encoded by SCG8A.07 [SCO1153] or SCO2773.
- H2O + Tetradecanoyl-CoA (n-C14:0CoA) -> CoA + H+ + tetradecanoate (n-C14:0) in the cytoplasm. fatty-acid-CoA thioesterase (tetradecanoate) (EC 3.1.2.2), encoded by SCG8A.07 [SCO1153] or SCO2773.
- H2O + Tetradecenoyl-CoA (n-C14:1CoA) -> CoA + H+ + tetradecenoate (n-C14:1) in the cytoplasm. fatty-acid-CoA thioesterase (tetradecenoate), encoded by SCG8A.07 [SCO1153] or SCO2773.
- H2O + Palmitoyl-CoA (n-C16:0CoA) -> CoA + H+ + Hexadecanoate (n-C16:0) in the cytoplasm. fatty-acid-CoA thioesterase (hexadecanoate) (EC 3.1.2.22), encoded by SCG8A.07 [SCO1153] or SCO2773.
- H2O + Hexadecenoyl-CoA (n-C16:1CoA) -> CoA + H+ + Hexadecenoate (n-C16:1) in the cytoplasm. fatty-acid-CoA thioesterase (hexadecenoate), encoded by SCG8A.07 [SCO1153] or SCO2773.
- H2O + Stearoyl-CoA (n-C18:0CoA) -> CoA + H+ + octadecanoate (n-C18:0) in the cytoplasm. fatty-acid-CoA thioesterase (octadecanoate) (EC 4.2.1.58), encoded by SCG8A.07 [SCO1153] or SCO2773.
- H2O + Octadecenoyl-CoA (n-C18:1CoA) -> CoA + H+ + octadecenoate (n-C18:1) in the cytoplasm. fatty-acid-CoA thioesterase (octadecenoate), encoded by SCG8A.07 [SCO1153] or SCO2773.
- H2O + Hexanoyl-CoA (n-C6:0CoA) -> CoA + H+ + Hexanoate (n-C6:0) in the cytoplasm. fatty-acid-CoA thioesterase (hexanoate), encoded by SCG8A.07 [SCO1153] or SCO2773.
- H2O + Octanoyl-CoA (n-C8:0CoA) -> CoA + H+ + octanoate (n-C8:0) in the cytoplasm. fatty-acid-CoA thioesterase (octanoate), encoded by SCG8A.07 [SCO1153] or SCO2773.
- Acetyl-CoA + D-Glucosamine 1-phosphate -> N-Acetyl-D-glucosamine 1-phosphate + CoA + H+ in the cytoplasm. glucosamine-1-phosphate N-acetyltransferase (EC 2.3.1.157), encoded by glmU [SCO3122].
- N-Acetyl-D-glucosamine 1-phosphate + H+ + UTP -> Diphosphate + UDP-N-acetyl-D-glucosamine in the cytoplasm. UDP-N-acetylglucosamine diphosphorylase (EC 2.7.7.23), encoded by glmU [SCO3122].
- UDP-N-acetyl-D-glucosamine <-> UDP-N-acetyl-D-mannosamine in the cytoplasm. UDP-N-acetylglucosamine 2-epimerase (EC 5.1.3.14), no gene assigned.
- H2O + 2 NAD+ + UDP-N-acetyl-D-mannosamine -> 3 H+ + 2 NADH + UDP-N-acetyl-D-mannosaminouronate in the cytoplasm. UDP-N-acetyl-D-mannosamine oxidoreductase (EC 1.1.1.336), encoded by SCD63.05c [SCO4773] or SCK7.23 [SCO5050].
- Phosphoenolpyruvate + UDP-N-acetyl-D-glucosamine -> Phosphate + UDP-N-acetyl-3-O-(1-carboxyvinyl)-D-glucosamine in the cytoplasm. UDP-N-acetylglucosamine 1-carboxyvinyltransferase (EC 2.5.1.7), encoded by SCO2949 or SCO5998.
- H+ + NADPH + UDP-N-acetyl-3-O-(1-carboxyvinyl)-D-glucosamine -> NADP+ + UDP-N-acetylmuramate in the cytoplasm. UDP-N-acetylenolpyruvoylglucosamine reductase (EC 1.3.1.98), encoded by murB [SCO4643].
- L-Alanine + ATP + UDP-N-acetylmuramate -> ADP + H+ + Phosphate + UDP-N-acetylmuramoyl-L-alanine in the cytoplasm. UDP-N-acetylmuramoyl-L-alanine synthetase (EC 6.3.2.8), encoded by SCO6060.
- ATP + D-Glutamate + UDP-N-acetylmuramoyl-L-alanine -> ADP + H+ + Phosphate + UDP-N-acetylmuramoyl-L-alanyl-D-glutamate in the cytoplasm. UDP-N-acetylmuramoyl-L-alanyl-D-glutamate synthetase (EC 6.3.2.9), encoded by murD [SCO2086].
- meso-2,6-Diaminoheptanedioate + ATP + UDP-N-acetylmuramoyl-L-alanyl-D-glutamate -> ADP + H+ + Phosphate + UDP-N-acetylmuramoyl-L-alanyl-D-gamma-glutamyl-meso-2,6-diaminopimelate in the cytoplasm. UDP-N-acetylmuramoyl-L-alanyl-D-glutamyl-meso-2,6-diaminopimelate synthetase (EC 6.3.2.13), encoded by murE [SCO2089].
- CTP + D-Glucose 1-phosphate + H+ -> CDP-glucose + Diphosphate in the cytoplasm. glucose-1-phosphate cytidylyltransferase (EC 2.7.7.33), encoded by SCF62.19 [SCO0393].
- dTTP + D-Glucose 1-phosphate + H+ -> dTDPglucose + Diphosphate in the cytoplasm. glucose-1-phosphate cytidylyltransferase (EC 2.7.7.24), encoded by SCF62.19 [SCO0393].
- dTDPglucose -> dTDP-4-dehydro-6-deoxy-D-glucose + H2O in the cytoplasm. dTDPglucose 4,6-dehydratase (EC 4.2.1.46), encoded by SCF81.08c [SCO0749] or SC6C5.15 [SCO6179].
- dTDP-4-dehydro-6-deoxy-D-glucose -> dTDP-4-dehydro-6-deoxy-L-mannose in the cytoplasm. dTDP-4-dehydrorhamnose 3,5-epimerase (EC 5.1.3.13), encoded by SCF62.26 [SCO0400].
- dTDP-4-dehydro-6-deoxy-L-mannose + H+ + NADPH -> dTDP-L-rhamnose + NADP+ in the cytoplasm. dTDP-4-dehydrorhamnose reductase (EC 1.1.1.133), encoded by SC8A11.22 [SCO7194].
- D-Glucose 1-phosphate + H+ + UTP -> Diphosphate + UDPglucose in the cytoplasm. UTP-glucose-1-phosphate uridylyltransferase (irreversible) (EC 2.7.7.9), encoded by gtaB [SCO3182].
- H2O + 2 NAD+ + UDPglucose -> 3 H+ + 2 NADH + UDP-D-glucuronate in the cytoplasm. UDPglucose 6-dehydrogenase (EC 1.1.1.22), encoded by SCBAC19G2.07 [SCO3052].
- GDP-D-mannose + H2O -> GMP + 2 H+ + D-Mannose 1-phosphate in the cytoplasm. GDP-mannose phyrophosphatase (EC 3.6.1.21), encoded by SCF85.08c [SCO0280].
- D-Fructose 6-phosphate + L-Glutamine -> D-Glucosamine 6-phosphate + L-Glutamate in the cytoplasm. glutamine-fructose-6-phosphate transaminase (EC 2.6.1.16), encoded by SCO2789 or SCO4740.
- D-Glucosamine 1-phosphate <-> D-Glucosamine 6-phosphate in the cytoplasm. phosphoglucosamine mutase (EC 5.4.2.10), encoded by glmM [SCO4736].
- D-Glutamate <-> L-Glutamate in the cytoplasm. glutamate racemase (EC 5.1.1.3), encoded by 2SCG2.32c [SCO1018].
- GDP-D-mannose -> GDP-4-dehydro-6-deoxy-D-mannose + H2O in the cytoplasm. GDP-mannose 4,6-dehydratase (EC 4.2.1.47), encoded by SCO3137.
- H2O + 1D-myo-Inositol 1-phosphate -> myo-Inositol + Phosphate in the cytoplasm. myo-inositol 1-phosphatase (EC 3.1.3.25), encoded by SCO5860.
- H2O + Undecaprenyl diphosphate -> H+ + Phosphate + Undecaprenyl phosphate in the cytoplasm. undecaprenyl-diphosphatase (EC 3.6.1.27), encoded by uppP [SCO1326] or uppP [SCO7047].